One subsystem of AGORA 1.03 Dyadobacter beijingensis DSM 21582, a genome-scale metabolic model of Dyadobacter beijingensis DSM 21582: 13 reactions and 13 genes.

1. 5-Hydroxy-L-Tryptophan Decarboxy-Lyase, EC 4.1.1.28
   5-hydroxy-L-tryptophan + H+ => CO2 + serotonin(1+)  (cytosol)
   Genes: g.29596.CDS.6148

2. 5-Hydroxykynurenamine Decarboxy-Lyase, EC 4.1.1.28
   5-hydroxykynurenine + H+ => 5-Hydroxykynurenamine + CO2  (cytosol)
   Genes: g.29596.CDS.6148

3. Acetyl Coenzyme A C-Acetyltransferase, EC 2.3.1.9
   2 Acetyl-CoA <=> Acetoacetyl-CoA + CoA  (cytosol)
   Genes: g.29596.CDS.4614 or (g.29596.CDS.4614 or g.29596.CDS.751)

4. anthranilate synthase, EC 4.1.3.27
   chorismate + L-glutamine => anthranilate + L-glutamate(1-) + H+ + pyruvate  (cytosol)
   Genes: 1121482.3.peg.31 or 1121482.3.peg.32

5. anthranilate phosphoribosyltransferase, EC 2.4.2.18
   anthranilate + 5-Phospho-alpha-D-ribose 1-diphosphate => Diphosphate + N-(5-Phospho-D-ribosyl)anthranilate  (cytosol)
   Genes: 1121482.3.peg.30

6. phosphoribosylanthranilate isomerase, EC 5.3.1.24
   N-(5-Phospho-D-ribosyl)anthranilate <=> 1-(2-Carboxyphenylamino)-1-deoxy-D-ribulose 5-phosphate  (cytosol)
   Genes: 1121482.3.peg.28 or 1121482.3.peg.515

7. indole-3-glycerol-phosphate synthase, EC 4.1.1.48
   1-(2-Carboxyphenylamino)-1-deoxy-D-ribulose 5-phosphate + H+ => C-(3-Indolyl)-glycerol 3-phosphate + CO2 + H2O  (cytosol)
   Genes: 1121482.3.peg.29

8. tryptophan synthase (indoleglycerol phosphate), EC 4.2.1.20
   C-(3-Indolyl)-glycerol 3-phosphate + L-serine => Glyceraldehyde 3-phosphate + H2O + L-tryptophan  (cytosol)
   Genes: 1121482.3.peg.24 or 1121482.3.peg.27

9. L-Tryptophan Decarboxy-Lyase, EC 4.1.1.28
   H+ + L-tryptophan => CO2 + tryptaminium  (cytosol)
   Genes: g.29596.CDS.3245 or g.29596.CDS.6148

10. Tryptophan 2-monooxygenase
   O2 + L-tryptophan <=> CO2 + H2O + Indole-3-acetamide  (cytosol)
   Genes: g.29596.CDS.3977

11. tryptophan synthase (indoleglycerol phosphate), EC 4.1.2.8, 4.2.1.20
   C-(3-Indolyl)-glycerol 3-phosphate => Glyceraldehyde 3-phosphate + Indole  (cytosol)
   Genes: 1121482.3.peg.24 or 1121482.3.peg.27

12. tryptophan synthase (indole), EC 4.2.1.122, 4.2.1.20
   Indole + L-serine => H2O + L-tryptophan  (cytosol)
   Genes: 1121482.3.peg.24 or 1121482.3.peg.27

13. anthranilate synthase 2, EC 4.1.3.27
   chorismate + Ammonium => anthranilate + H2O + H+ + pyruvate  (cytosol)
   Genes: 1121482.3.peg.31 or 1121482.3.peg.32

Subsystem: Tryptophan metabolism